Path2Models BMID000000142638: Benzoxazinoid biosynthesis
Organism: Mycobacterium tuberculosis (strain CCDC5079)
1 reaction and 1 gene.
The model assigns no subsystems; reactions are grouped by the KEGG pathway of their KEGG reaction, so a group may be only a fragment of its pathway. Arrows are two-way because the pipeline did not curate directions.

- indole + D-glyceraldehyde 3-phosphate <=> (1S,2R)-1-C-(indol-3-yl)glycerol 3-phosphate(2-) in the intracellular. (1S,2R)-1-C-(indol-3-yl)glycerol 3-phosphate D-glyceraldehyde-3-phosphate-lyase (EC 4.1.2.8, 4.2.1.20), encoded by CCDC5079_1490. KEGG R02340.